# Carbon metabolism - Erwinia billingiae
KEGG pathway ebi01200
Organism: Erwinia billingiae (Prokaryotes > Bacteria > Enterobacteria > Erwinia)
Projected from a reference pathway through KEGG orthologs, so not all of it need apply to this organism.
Class: Pathway map

Carbon metabolism is the most basic aspect of life. This map presents an overall view of central carbon metabolism, where the number of carbons is shown for each compound denoted by a circle, excluding a cofactor (CoA, CoM, THF, or THMPT) that is replaced by an asterisk. The map contains carbon utilization pathways of glycolysis (map00010), pentose phosphate pathway (map00030), and citrate cycle (map00020), and six known carbon fixation pathways (map00710 and map00720) as well as some pathways of methane metabolism (map00680). The six carbon fixation pathways are: (1) reductive pentose phosphate cycle (Calvin cycle) in plants and cyanobacteria that perform oxygenic photosynthesis, (2) reductive citrate cycle in photosynthetic green sulfur bacteria and some chemolithoautotrophs, (3) 3-hydroxypropionate bi-cycle in photosynthetic green nonsulfur bacteria, two variants of 4-hydroxybutyrate pathways in Crenarchaeota called (4) hydroxypropionate-hydroxybutyrate cycle and (5) dicarboxylate-hydroxybutyrate cycle, and (6) reductive acetyl-CoA pathway in methanogenic bacteria.

Pentose phosphate pathway (Pentose phosphate cycle) (module M00004, complete in this genome)
(1) beta-D-Glucose 6-phosphate => D-Glucono-1,5-lactone 6-phosphate. beta-D-Glucose 6-phosphate + NADP+ <=> D-Glucono-1,5-lactone 6-phosphate + NADPH + H+ (R02736, EC 1.1.1.363, 1.1.1.49). Catalysed by glucose-6-phosphate 1-dehydrogenase: zwf (EbC_24960). Alternatively: beta-D-Glucose 6-phosphate + NAD+ <=> D-Glucono-1,5-lactone 6-phosphate + NADH + H+ (R10907, EC 1.1.1.363). Catalysed by glucose-6-phosphate 1-dehydrogenase: zwf.
(2) D-Glucono-1,5-lactone 6-phosphate => 6-Phospho-D-gluconate. D-Glucono-1,5-lactone 6-phosphate + H2O <=> 6-Phospho-D-gluconate (R02035, EC 3.1.1.31). Catalysed by 6-phosphogluconolactonase: EbC_04930, pgl (EbC_13330), pgl (EbC_22410).
(3) 6-Phospho-D-gluconate => D-Ribulose 5-phosphate. 6-Phospho-D-gluconate + NADP+ <=> D-Ribulose 5-phosphate + CO2 + NADPH + H+ (R01528, EC 1.1.1.44). Catalysed by 6-phosphogluconate dehydrogenase: gnd (EbC_29190). Alternatively: 6-Phospho-D-gluconate + NAD+ <=> D-Ribulose 5-phosphate + CO2 + NADH + H+ (R10221, EC 1.1.1.343). Catalysed by 6-phosphogluconate dehydrogenase: gnd.
(4) D-Ribulose 5-phosphate <=> D-Xylulose 5-phosphate (R01529, EC 5.1.3.1). Catalysed by ribulose-phosphate 3-epimerase: rpe (EbC_41860).
(5) From the product of step 3: D-Ribulose 5-phosphate <=> D-Ribose 5-phosphate. D-Ribose 5-phosphate <=> D-Ribulose 5-phosphate (R01056, EC 5.3.1.6). Catalysed by ribose 5-phosphate isomerase A: rpiA (EbC_36510); ribose 5-phosphate isomerase B: rpiB (EbC_33130).
(6) D-Ribose 5-phosphate + D-Xylulose 5-phosphate <=> Sedoheptulose 7-phosphate + D-Glyceraldehyde 3-phosphate. Sedoheptulose 7-phosphate + D-Glyceraldehyde 3-phosphate <=> D-Ribose 5-phosphate + D-Xylulose 5-phosphate (R01641, EC 2.2.1.1). Catalysed by transketolase: EbC_18440, EbC_18450, tktA (EbC_33150), tktA (EbC_36590).
(7) Sedoheptulose 7-phosphate + D-Glyceraldehyde 3-phosphate <=> D-Erythrose 4-phosphate + D-Fructose 6-phosphate (R08575, EC 2.2.1.2). Catalysed by transaldolase: talB (EbC_06640), talA (EbC_33140).
(8) D-Erythrose 4-phosphate + D-Xylulose 5-phosphate <=> D-Fructose 6-phosphate + D-Glyceraldehyde 3-phosphate. D-Fructose 6-phosphate + D-Glyceraldehyde 3-phosphate <=> D-Erythrose 4-phosphate + D-Xylulose 5-phosphate (R01067, EC 2.2.1.1). Catalysed by transketolase: EbC_18440, EbC_18450, tktA.
(9) D-Fructose 6-phosphate <=> alpha-D-Glucose 6-phosphate. alpha-D-Glucose 6-phosphate <=> D-Fructose 6-phosphate (R13199, EC 5.3.1.9). Catalysed by glucose-6-phosphate isomerase: pgi (EbC_02990).
(10) alpha-D-Glucose 6-phosphate <=> beta-D-Glucose 6-phosphate (R02739, EC 5.3.1.9). Catalysed by glucose-6-phosphate isomerase: pgi.

Glycolysis (Embden-Meyerhof pathway), glucose => pyruvate (module M00001, complete in this genome)
(1) alpha-D-Glucose => alpha-D-Glucose 6-phosphate. ATP + alpha-D-Glucose <=> ADP + alpha-D-Glucose 6-phosphate (R01786, EC 2.7.1.2). Catalysed by glucokinase: glk (EbC_32510); glucokinase: EbC_43300.
(2) alpha-D-Glucose 6-phosphate <=> D-Fructose 6-phosphate. Reaction R13199 (pgi), as in step 9 of module M00004.
(3) D-Fructose 6-phosphate => D-Fructose 1,6-bisphosphate. ATP + D-Fructose 6-phosphate <=> ADP + D-Fructose 1,6-bisphosphate (R00756, EC 2.7.1.11). Catalysed by 6-phosphofructokinase 1: pfkA (EbC_01310); ATP-dependent phosphofructokinase / diphosphate-dependent phosphofructokinase: pfkA (EbC_37860).
(4) D-Fructose 1,6-bisphosphate <=> Glycerone phosphate + D-Glyceraldehyde 3-phosphate (R01068, EC 4.1.2.13). Catalysed by fructose-bisphosphate aldolase, class II: fba (EbC_36560); fructose-bisphosphate aldolase, class I: EbC_29670.
(5) Glycerone phosphate <=> D-Glyceraldehyde 3-phosphate. D-Glyceraldehyde 3-phosphate <=> Glycerone phosphate (R01015, EC 5.3.1.1). Catalysed by triosephosphate isomerase (TIM): tpiA (EbC_01440).
(6) D-Glyceraldehyde 3-phosphate <=> 3-Phospho-D-glyceroyl phosphate. D-Glyceraldehyde 3-phosphate + Orthophosphate + NAD+ <=> 3-Phospho-D-glyceroyl phosphate + NADH + H+ (R01061, EC 1.2.1.12). Catalysed by glyceraldehyde 3-phosphate dehydrogenase (phosphorylating): gapA (EbC_24210).
(7) 3-Phospho-D-glyceroyl phosphate <=> 3-Phospho-D-glycerate. ATP + 3-Phospho-D-glycerate <=> ADP + 3-Phospho-D-glyceroyl phosphate (R01512, EC 2.7.2.3). Catalysed by phosphoglycerate kinase: pgk (EbC_36570).
(8) 3-Phospho-D-glycerate <=> 2-Phospho-D-glycerate. 2-Phospho-D-glycerate <=> 3-Phospho-D-glycerate (R01518, EC 5.4.2.11). Catalysed by 2,3-bisphosphoglycerate-dependent phosphoglycerate mutase: gpmA (EbC_13220), gpmA (EbC_pEb10201040); 2,3-bisphosphoglycerate-dependent phosphoglycerate mutase: gpmB (EbC_06550).
(9) 2-Phospho-D-glycerate <=> Phosphoenolpyruvate. 2-Phospho-D-glycerate <=> Phosphoenolpyruvate + H2O (R00658, EC 4.2.1.11). Catalysed by enolase 1/2/3: eno (EbC_35440), eno (EbC_pEb10201050).
(10) Phosphoenolpyruvate => Pyruvate. ATP + Pyruvate <=> ADP + Phosphoenolpyruvate (R00200, EC 2.7.1.40). Catalysed by pyruvate kinase: EbC_19090, pykA (EbC_24980).

Citrate cycle (TCA cycle, Krebs cycle) (module M00009, complete in this genome)
(1) Acetyl-CoA + Oxaloacetate <=> Citrate. Citrate + CoA <=> Acetyl-CoA + H2O + Oxaloacetate (R00351, EC 2.3.3.1). Catalysed by citrate synthase: gltA (EbC_12940).
(2) Citrate => Isocitrate. Citrate <=> cis-Aconitate + H2O (R01325, EC 4.2.1.3). Catalysed by aconitate hydratase: acnA (EbC_23630); aconitate hydratase 2 / 2-methylisocitrate dehydratase: acnB (EbC_07510). Then: Isocitrate <=> cis-Aconitate + H2O (R01900, EC 4.2.1.3). Catalysed by aconitate hydratase: acnA; aconitate hydratase 2 / 2-methylisocitrate dehydratase: acnB. Alternatively: Citrate <=> Isocitrate (R01324, EC 4.2.1.3). Catalysed by aconitate hydratase: acnA; aconitate hydratase 2 / 2-methylisocitrate dehydratase: acnB.
(3) Isocitrate => 2-Oxoglutarate. Isocitrate + NADP+ <=> Oxalosuccinate + NADPH + H+ (R01899, EC 1.1.1.42). Catalysed by isocitrate dehydrogenase: icd (EbC_16940). Then: Oxalosuccinate <=> 2-Oxoglutarate + CO2 (R00268, EC 1.1.1.42). Catalysed by isocitrate dehydrogenase: icd. Alternatively: Isocitrate + NADP+ <=> 2-Oxoglutarate + CO2 + NADPH + H+ (R00267, EC 1.1.1.42). Catalysed by isocitrate dehydrogenase: icd.
(4) 2-Oxoglutarate + Enzyme N6-(lipoyl)lysine => [Dihydrolipoyllysine-residue succinyltransferase] S-succinyldihydrolipoyllysine. 2-Oxoglutarate + Thiamin diphosphate <=> 3-Carboxy-1-hydroxypropyl-ThPP + CO2 (R00621, EC 1.2.4.2). Catalysed by 2-oxoglutarate dehydrogenase E1 component: sucA (EbC_12990). Then: 3-Carboxy-1-hydroxypropyl-ThPP + Enzyme N6-(lipoyl)lysine <=> [Dihydrolipoyllysine-residue succinyltransferase] S-succinyldihydrolipoyllysine + Thiamin diphosphate (R03316, EC 1.2.4.2). Catalysed by 2-oxoglutarate dehydrogenase E1 component: sucA. Alternatively: 2-Oxoglutarate + Enzyme N6-(lipoyl)lysine <=> [Dihydrolipoyllysine-residue succinyltransferase] S-succinyldihydrolipoyllysine + CO2 (R01700, EC 1.2.4.2). Catalysed by 2-oxoglutarate dehydrogenase E1 component: sucA.
(5) [Dihydrolipoyllysine-residue succinyltransferase] S-succinyldihydrolipoyllysine => Succinyl-CoA + Enzyme N6-(dihydrolipoyl)lysine. Succinyl-CoA + Enzyme N6-(dihydrolipoyl)lysine <=> CoA + [Dihydrolipoyllysine-residue succinyltransferase] S-succinyldihydrolipoyllysine (R02570, EC 2.3.1.61). Catalysed by 2-oxoglutarate dehydrogenase E2 component (dihydrolipoamide succinyltransferase): sucB (EbC_13000).
(6) Enzyme N6-(dihydrolipoyl)lysine => Enzyme N6-(lipoyl)lysine. Enzyme N6-(dihydrolipoyl)lysine + NAD+ <=> Enzyme N6-(lipoyl)lysine + NADH + H+ (R07618, EC 1.8.1.4). Catalysed by dihydrolipoyl dehydrogenase: lpdA (EbC_07500).
(7) Succinyl-CoA <=> Succinate. ATP + Succinate + CoA <=> ADP + Orthophosphate + Succinyl-CoA (R00405, EC 6.2.1.5). Catalysed by succinyl-CoA synthetase alpha subunit: sucD (EbC_13020); succinyl-CoA synthetase beta subunit: sucC (EbC_13010).
(8) Succinate <=> Fumarate. Quinone + Succinate <=> Hydroquinone + Fumarate (R02164, EC 1.3.5.1). Catalysed by succinate dehydrogenase flavoprotein subunit: sdhA (EbC_12970); succinate dehydrogenase iron-sulfur subunit: sdhB (EbC_12980); succinate dehydrogenase cytochrome b subunit: sdhC (EbC_12950); succinate dehydrogenase membrane anchor subunit: sdhD (EbC_12960); succinate dehydrogenase flavoprotein subunit: EbC_04400; succinate dehydrogenase iron-sulfur subunit: frdB (EbC_04390); succinate dehydrogenase subunit C: frdC (EbC_04380); succinate dehydrogenase subunit D: EbC_04370.
(9) Fumarate <=> (S)-Malate. (S)-Malate <=> Fumarate + H2O (R01082, EC 4.2.1.2). Catalysed by fumarate hydratase, class I: fumA (EbC_17360); fumarate hydratase, class II: fumC (EbC_19740).
(10) (S)-Malate => Oxaloacetate. (S)-Malate + NAD+ <=> Oxaloacetate + NADH + H+ (R00342, EC 1.1.1.37). Catalysed by malate dehydrogenase: mdh (EbC_40570). Alternatively: (S)-Malate + Quinone <=> Oxaloacetate + Hydroquinone (R00361, EC 1.1.5.4). Catalysed by malate dehydrogenase (quinone): mqo (EbC_01410), mqo (EbC_11870).

Glyoxylate cycle (module M00012, complete in this genome)
(1) Acetyl-CoA + Oxaloacetate <=> Citrate. Reaction R00351 (gltA), as in step 1 of module M00009.
(2) Citrate => cis-Aconitate. Reaction R01325 (acnA, acnB), as in step 2 of module M00009.
(3) cis-Aconitate => Isocitrate. Reaction R01900 (acnA, acnB), as in step 2 of module M00009.
(4) Isocitrate => Glyoxylate. Isocitrate <=> Succinate + Glyoxylate (R00479, EC 4.1.3.1). Catalysed by isocitrate/methylisocitrate lyase: aceA (EbC_02830).
(5) Acetyl-CoA + Glyoxylate <=> (S)-Malate. (S)-Malate + CoA <=> Acetyl-CoA + H2O + Glyoxylate (R00472, EC 2.3.3.9). Catalysed by malate synthase: aceB (EbC_02820).
(6) (S)-Malate <=> Oxaloacetate. Reaction R00342 (mdh), as in step 10 of module M00009.

Entner-Doudoroff pathway, glucose-6P => glyceraldehyde-3P + pyruvate (module M00008, complete in this genome)
(1) beta-D-Glucose 6-phosphate => D-Glucono-1,5-lactone 6-phosphate. Reaction R02736 (zwf), as in step 1 of module M00004.
(2) D-Glucono-1,5-lactone 6-phosphate => 6-Phospho-D-gluconate. Reaction R02035 (EbC_04930, pgl), as in step 2 of module M00004.
(3) 6-Phospho-D-gluconate => 2-Dehydro-3-deoxy-6-phospho-D-gluconate. 6-Phospho-D-gluconate <=> 2-Dehydro-3-deoxy-6-phospho-D-gluconate + H2O (R02036, EC 4.2.1.12). Catalysed by phosphogluconate dehydratase: EbC_02850.
(4) 2-Dehydro-3-deoxy-6-phospho-D-gluconate <=> D-Glyceraldehyde 3-phosphate + Pyruvate (R05605, EC 4.1.2.14). Catalysed by 2-dehydro-3-deoxyphosphogluconate aldolase / (4S)-4-hydroxy-2-oxoglutarate aldolase: EbC_24950.

Glycine cleavage system (module M00621, complete in this genome)
(1) Glycine + Lipoylprotein <=> [Protein]-S8-aminomethyldihydrolipoyllysine + CO2 (R03425, EC 1.4.4.2). Catalysed by glycine cleavage system P protein (glycine dehydrogenase): gcvP1 (EbC_36400).
(2) [Protein]-S8-aminomethyldihydrolipoyllysine + Tetrahydrofolate <=> Dihydrolipoylprotein + 5,10-Methylenetetrahydrofolate + Ammonia (R04125, EC 2.1.2.10). Catalysed by glycine cleavage system T protein (aminomethyltransferase): gcvT (EbC_36420).
(3) Dihydrolipoylprotein => Lipoylprotein. Dihydrolipoylprotein + NAD+ <=> Lipoylprotein + NADH + H+ (R03815, EC 1.8.1.4). Catalysed by dihydrolipoyl dehydrogenase: lpdA.
(4) From the substrate of step 2: Glycine + Tetrahydrofolate => Ammonia + 5,10-Methylenetetrahydrofolate. Glycine + Tetrahydrofolate + NAD+ <=> 5,10-Methylenetetrahydrofolate + Ammonia + CO2 + NADH + H+ (R01221, EC 1.4.1.27). Catalysed by glycine cleavage system P protein (glycine dehydrogenase): gcvP1; dihydrolipoyl dehydrogenase: lpdA; glycine cleavage system T protein (aminomethyltransferase): gcvT; glycine cleavage system H protein: gcvH (EbC_36410).

Serine biosynthesis, glycerate-3P => serine (module M00020, complete in this genome)
(1) 3-Phospho-D-glycerate => 3-Phosphonooxypyruvate. 3-Phospho-D-glycerate + NAD+ <=> 3-Phosphonooxypyruvate + NADH + H+ (R01513, EC 1.1.1.95). Catalysed by D-3-phosphoglycerate dehydrogenase / 2-oxoglutarate reductase: EbC_07650, EbC_25480, serA (EbC_36490).
(2) 3-Phosphonooxypyruvate => O-Phospho-L-serine. O-Phospho-L-serine + 2-Oxoglutarate <=> 3-Phosphonooxypyruvate + L-Glutamate (R04173, EC 2.6.1.52). Catalysed by phosphoserine aminotransferase: serC (EbC_15000).
(3) O-Phospho-L-serine => L-Serine. O-Phospho-L-serine + H2O <=> L-Serine + Orthophosphate (R00582, EC 3.1.3.3). Catalysed by phosphoserine phosphatase: serB (EbC_06140).

Cysteine biosynthesis, serine => cysteine (module M00021, complete in this genome)
(1) L-Serine => O-Acetyl-L-serine. L-Serine + Acetyl-CoA <=> O-Acetyl-L-serine + CoA (R00586, EC 2.3.1.30). Catalysed by serine O-acetyltransferase: cysE (EbC_00880).
(2) O-Acetyl-L-serine + Hydrogen sulfide => L-Cysteine. O-Acetyl-L-serine + Hydrogen sulfide <=> L-Cysteine + Acetate (R00897, EC 2.5.1.47). Catalysed by cysteine synthase: EbC_10180, EbC_20670, cysK (EbC_32730).

Phosphate acetyltransferase-acetate kinase pathway, acetyl-CoA => acetate (module M00579, complete in this genome)
(1) Acetyl-CoA <=> Acetyl phosphate. Acetyl-CoA + Orthophosphate <=> CoA + Acetyl phosphate (R00230, EC 2.3.1.8). Catalysed by phosphate acetyltransferase: pta (EbC_30890).
(2) Acetyl phosphate <=> Acetate. ATP + Acetate <=> ADP + Acetyl phosphate (R00315, EC 2.7.2.1). Catalysed by acetate kinase: ackA (EbC_30880).

Reductive pentose phosphate cycle (Calvin cycle) (module M00165, partly present)
(1) CO2 + D-Ribulose 1,5-bisphosphate => 3-Phospho-D-glycerate. Reaction R00024. No gene is listed for this step.
(2) 3-Phospho-D-glycerate <=> 3-Phospho-D-glyceroyl phosphate. Reaction R01512 (pgk), as in step 7 of module M00001.
(3) 3-Phospho-D-glyceroyl phosphate <=> D-Glyceraldehyde 3-phosphate. Reaction R01061 (gapA), as in step 6 of module M00001.
(4) D-Glyceraldehyde 3-phosphate <=> Glycerone phosphate. Reaction R01015 (tpiA), as in step 5 of module M00001.
(5) D-Glyceraldehyde 3-phosphate + Glycerone phosphate <=> D-Fructose 1,6-bisphosphate. Reaction R01068 (fba, EbC_29670), as in step 4 of module M00001.
(6) D-Fructose 1,6-bisphosphate => D-Fructose 6-phosphate. D-Fructose 1,6-bisphosphate + H2O <=> D-Fructose 6-phosphate + Orthophosphate (R00762, EC 3.1.3.11). Catalysed by fructose-1,6-bisphosphatase II: glpX (EbC_01490); fructose-1,6-bisphosphatase I: fbp (EbC_04800).
(7) D-Fructose 6-phosphate + D-Glyceraldehyde 3-phosphate <=> D-Erythrose 4-phosphate + D-Xylulose 5-phosphate. Reaction R01067 (EbC_18440, EbC_18450, tktA), as in step 8 of module M00004.
(8) D-Erythrose 4-phosphate + Glycerone phosphate => Sedoheptulose 1,7-bisphosphate. Sedoheptulose 1,7-bisphosphate <=> Glycerone phosphate + D-Erythrose 4-phosphate (R01829, EC 4.1.2.13). Catalysed by fructose-bisphosphate aldolase, class II: fba; fructose-bisphosphate aldolase, class I: EbC_29670.
(9) From the product of step 7: D-Erythrose 4-phosphate + D-Fructose 6-phosphate <=> Sedoheptulose 7-phosphate + D-Glyceraldehyde 3-phosphate. Reaction R08575 (talB, talA), as in step 7 of module M00004.
(10) From the product of step 8: Sedoheptulose 1,7-bisphosphate => Sedoheptulose 7-phosphate. Reaction R01845. No gene is listed for this step.
(11) Sedoheptulose 7-phosphate + D-Glyceraldehyde 3-phosphate <=> D-Ribose 5-phosphate + D-Xylulose 5-phosphate. Reaction R01641 (EbC_18440, EbC_18450, tktA), as in step 6 of module M00004.
(12) D-Ribose 5-phosphate <=> D-Ribulose 5-phosphate. Reaction R01056 (rpiA, rpiB), as in step 5 of module M00004.
(13) From the product of step 11: D-Xylulose 5-phosphate <=> D-Ribulose 5-phosphate. Reaction R01529 (rpe), as in step 4 of module M00004.
(14) D-Ribulose 5-phosphate => D-Ribulose 1,5-bisphosphate. ATP + D-Ribulose 5-phosphate <=> ADP + D-Ribulose 1,5-bisphosphate (R01523, EC 2.7.1.19). Catalysed by phosphoribulokinase: prkB (EbC_41690).

Formaldehyde assimilation, serine pathway (module M00346, partly present)
(1) Glycine => L-Serine. 5,10-Methylenetetrahydrofolate + Glycine + H2O <=> Tetrahydrofolate + L-Serine (R00945, EC 2.1.2.1). Catalysed by glycine hydroxymethyltransferase: glyA (EbC_33940).
(2) L-Serine => Hydroxypyruvate. Reaction R00588. No gene is listed for this step.
(3) Hydroxypyruvate => D-Glycerate. Reaction R01388. No gene is listed for this step.
(4) D-Glycerate => 2-Phospho-D-glycerate. D-Glycerate + ATP <=> 2-Phospho-D-glycerate + ADP (R08572, EC 2.7.1.165). Catalysed by glycerate 2-kinase: ttuD (EbC_44850).
(5) 2-Phospho-D-glycerate <=> Phosphoenolpyruvate. Reaction R00658 (eno), as in step 9 of module M00001.
(6) Phosphoenolpyruvate => Oxaloacetate. Orthophosphate + Oxaloacetate <=> H2O + Phosphoenolpyruvate + CO2 (R00345, EC 4.1.1.31). Catalysed by phosphoenolpyruvate carboxylase: ppc (EbC_01670).
(7) Oxaloacetate <=> (S)-Malate. Reaction R00342 (mdh), as in step 10 of module M00009.
(8) (S)-Malate => L-Malyl-CoA. Reaction R01256. No gene is listed for this step.
(9) L-Malyl-CoA <=> Glyoxylate. Reaction R00473. No gene is listed for this step.
(10) Glyoxylate => Glycine. Reaction R00588. No gene is listed for this step.

Further reactions
- Acetyl-CoA => Malonyl-CoA. ATP + Acetyl-CoA + HCO3- <=> ADP + Orthophosphate + Malonyl-CoA (R00742, EC 6.4.1.2). Catalysed by acetyl-CoA carboxylase, biotin carboxylase subunit: accC (EbC_40790); acetyl-CoA carboxylase carboxyl transferase subunit alpha: accA (EbC_08260); acetyl-CoA carboxylase carboxyl transferase subunit beta: accD (EbC_31090); acetyl-CoA carboxylase biotin carboxyl carrier protein: EbC_37440, accB (EbC_40780).
- 3-Hydroxypropionyl-CoA => Propenoyl-CoA. 3-Hydroxypropionyl-CoA <=> Propenoyl-CoA + H2O (R03045, EC 4.2.1.17). Catalysed by 3-hydroxyacyl-CoA dehydrogenase / enoyl-CoA hydratase / 3-hydroxybutyryl-CoA epimerase: fadJ (EbC_31380); 3-hydroxyacyl-CoA dehydrogenase / enoyl-CoA hydratase / 3-hydroxybutyryl-CoA epimerase / enoyl-CoA isomerase: fadB (EbC_02440).
- Crotonoyl-CoA <=> (S)-3-Hydroxybutanoyl-CoA. (S)-3-Hydroxybutanoyl-CoA <=> Crotonoyl-CoA + H2O (R03026, EC 4.2.1.17). Catalysed by 3-hydroxyacyl-CoA dehydrogenase / enoyl-CoA hydratase / 3-hydroxybutyryl-CoA epimerase: fadJ; 3-hydroxyacyl-CoA dehydrogenase / enoyl-CoA hydratase / 3-hydroxybutyryl-CoA epimerase / enoyl-CoA isomerase: fadB.
- (S)-3-Hydroxybutanoyl-CoA <=> Acetoacetyl-CoA. (S)-3-Hydroxybutanoyl-CoA + NAD+ <=> Acetoacetyl-CoA + NADH + H+ (R01975, EC 1.1.1.35). Catalysed by 3-hydroxyacyl-CoA dehydrogenase / enoyl-CoA hydratase / 3-hydroxybutyryl-CoA epimerase: fadJ; 3-hydroxyacyl-CoA dehydrogenase / enoyl-CoA hydratase / 3-hydroxybutyryl-CoA epimerase / enoyl-CoA isomerase: fadB.
- Pyruvate => Phosphoenolpyruvate. ATP + Pyruvate + H2O <=> AMP + Phosphoenolpyruvate + Orthophosphate (R00199, EC 2.7.9.2). Catalysed by pyruvate, water dikinase: ppsA (EbC_18960).
- Hydrogen peroxide => Oxygen. 2 Hydrogen peroxide <=> Oxygen + 2 H2O (R00009, EC 1.11.1.6). Catalysed by catalase: katE (EbC_18710), EbC_22180, katE (EbC_30470).
- (S)-Malate <=> Pyruvate. (S)-Malate + NAD+ <=> Pyruvate + CO2 + NADH + H+ (R00214, EC 1.1.1.38). Catalysed by malate dehydrogenase (oxaloacetate-decarboxylating): sfcA (EbC_29780).
- Acetate => Acetyl-CoA. ATP + Acetate + CoA <=> AMP + Diphosphate + Acetyl-CoA (R00235, EC 6.2.1.1). Catalysed by acetyl-CoA synthetase: acs (EbC_03640).
- 10-Formyltetrahydrofolate => 5,10-Methenyltetrahydrofolate. 5,10-Methenyltetrahydrofolate + H2O <=> 10-Formyltetrahydrofolate + H+ (R01655, EC 3.5.4.9). Catalysed by methylenetetrahydrofolate dehydrogenase (NADP+) / methenyltetrahydrofolate cyclohydrolase: folD (EbC_11280).
- 5,10-Methenyltetrahydrofolate => 5,10-Methylenetetrahydrofolate. 5,10-Methylenetetrahydrofolate + NADP+ <=> 5,10-Methenyltetrahydrofolate + NADPH (R01220, EC 1.5.1.5). Catalysed by methylenetetrahydrofolate dehydrogenase (NADP+) / methenyltetrahydrofolate cyclohydrolase: folD.
- 5,10-Methylenetetrahydrofolate => 5-Methyltetrahydrofolate. 5-Methyltetrahydrofolate + NAD+ <=> 5,10-Methylenetetrahydrofolate + NADH + H+ (R07168, EC 1.5.1.54). Catalysed by methylenetetrahydrofolate reductase (NADH): metF (EbC_01660).
- 3-Oxopropanoate => Acetyl-CoA. 3-Oxopropanoate + CoA + NAD+ <=> Acetyl-CoA + CO2 + NADH + H+ (R00705, EC 1.2.1.18, 1.2.1.27). Catalysed by malonate-semialdehyde dehydrogenase (acetylating) / methylmalonate-semialdehyde dehydrogenase: EbC_42690.
- 3-Oxopropanoate => Acetyl-CoA. 3-Oxopropanoate + CoA + NADP+ <=> Acetyl-CoA + CO2 + NADPH + H+ (R00706, EC 1.2.1.18). Catalysed by malonate-semialdehyde dehydrogenase (acetylating) / methylmalonate-semialdehyde dehydrogenase: EbC_42690.
- 2-Dehydro-3-deoxy-D-gluconate => 2-Dehydro-3-deoxy-6-phospho-D-gluconate. ATP + 2-Dehydro-3-deoxy-D-gluconate <=> ADP + 2-Dehydro-3-deoxy-6-phospho-D-gluconate (R01541, EC 2.7.1.45). Catalysed by 2-dehydro-3-deoxygluconokinase: kdgK (EbC_43850), EbC_45480.
- Oxaloacetate => Phosphoenolpyruvate. ATP + Oxaloacetate <=> ADP + Phosphoenolpyruvate + CO2 (R00341, EC 4.1.1.49). Catalysed by phosphoenolpyruvate carboxykinase (ATP): pckA (EbC_42010).
- (S)-Malate <=> Pyruvate + CO2. (S)-Malate + NADP+ <=> Pyruvate + CO2 + NADPH + H+ (R00216, EC 1.1.1.40). Catalysed by malate dehydrogenase (oxaloacetate-decarboxylating)(NADP+): maeB (EbC_33060).
- D-Ribose 5-phosphate <=> 5-Phospho-alpha-D-ribose 1-diphosphate. ATP + D-Ribose 5-phosphate <=> AMP + 5-Phospho-alpha-D-ribose 1-diphosphate (R01049, EC 2.7.6.1). Catalysed by ribose-phosphate pyrophosphokinase: prs (EbC_18240), EbC_41500.
- 2-Oxoglutarate <=> L-Glutamate. L-Glutamate + NADP+ + H2O <=> 2-Oxoglutarate + Ammonia + NADPH + H+ (R00248, EC 1.4.1.3). Catalysed by glutamate dehydrogenase (NAD(P)+): gdhA (EbC_22600).
- (Z)-But-2-ene-1,2,3-tricarboxylate <=> (2S,3R)-3-Hydroxybutane-1,2,3-tricarboxylate. (2S,3R)-3-Hydroxybutane-1,2,3-tricarboxylate <=> (Z)-But-2-ene-1,2,3-tricarboxylate + H2O (R04425, EC 4.2.1.99). Catalysed by aconitate hydratase 2 / 2-methylisocitrate dehydratase: acnB; aconitate hydratase A / 2-methylisocitrate dehydratase: acnA.
- Pyruvate => Acetyl-CoA. Pyruvate + CoA + NAD+ <=> Acetyl-CoA + CO2 + NADH + H+ (R00209, EC 1.2.1.104). Catalysed by pyruvate dehydrogenase E1 component: aceE (EbC_07480); dihydrolipoyl dehydrogenase: lpdA; pyruvate dehydrogenase E2 component (dihydrolipoyllysine-residue acetyltransferase): aceF (EbC_07490).
- Crotonoyl-CoA => Butanoyl-CoA. Butanoyl-CoA + NAD+ <=> Crotonoyl-CoA + NADH + H+ (R01171, EC 1.3.1.44). Catalysed by enoyl-[acyl-carrier protein] reductase / trans-2-enoyl-CoA reductase (NAD+): EbC_22580.
- 2-Oxoglutarate => Succinyl-CoA. 2-Oxoglutarate + CoA + NAD+ <=> Succinyl-CoA + CO2 + NADH + H+ (R08549, EC 1.2.1.105). Catalysed by 2-oxoglutarate dehydrogenase E1 component: sucA; dihydrolipoyl dehydrogenase: lpdA; 2-oxoglutarate dehydrogenase E2 component (dihydrolipoamide succinyltransferase): sucB.
- alpha-D-Glucose 6-phosphate <=> beta-D-Fructose 6-phosphate (R02740, EC 5.3.1.9). Catalysed by glucose-6-phosphate isomerase: pgi.
- L-Serine => Ammonia + Pyruvate. L-Serine <=> Pyruvate + Ammonia (R00220, EC 4.3.1.17, 4.3.1.19). Catalysed by L-serine dehydratase: sdaA (EbC_24550); threonine dehydratase: ilvA (EbC_01870); L-serine/L-threonine ammonia-lyase: EbC_24820.
- Formate => CO2. Formate + NAD+ <=> H+ + CO2 + NADH (R00519, EC 1.17.1.9). Catalysed by formate dehydrogenase major subunit: fdoG (EbC_45340), fdoG (EbC_45350); formate dehydrogenase iron-sulfur subunit: fdoH (EbC_45360); formate dehydrogenase subunit gamma: fdoI (EbC_45370).
- D-Gluconic acid => 6-Phospho-D-gluconate. ATP + D-Gluconic acid <=> ADP + 6-Phospho-D-gluconate (R01737, EC 2.7.1.12). Catalysed by gluconokinase: EbC_02860, idnK (EbC_39210), gntK (EbC_42270).
- Formaldehyde => Formate. S-Formylglutathione + H2O <=> Formate + Glutathione (R00527, EC 3.1.2.12). Catalysed by S-formylglutathione hydrolase: EbC_29910.
- Formaldehyde => Formate. Formaldehyde + NAD+ + H2O <=> Formate + NADH + H+ (R00604, EC 1.2.1.46). Catalysed by glutathione-independent formaldehyde dehydrogenase: EbC_17880.
- Formaldehyde => Formate. S-(Hydroxymethyl)glutathione + NAD+ <=> S-Formylglutathione + NADH + H+ (R06983, EC 1.1.1.284). Catalysed by S-(hydroxymethyl)glutathione dehydrogenase / alcohol dehydrogenase: EbC_23190, adhC (EbC_29900).

Modules complete in this genome
- Serine biosynthesis, glycerate-3P => serine (M00020)
- Cysteine biosynthesis, serine => cysteine (M00021)
- Citrate cycle, first carbon oxidation, oxaloacetate => 2-oxoglutarate (M00010)
- Citrate cycle, second carbon oxidation, 2-oxoglutarate => oxaloacetate (M00011)
- Glyoxylate cycle (M00012)
- Glycolysis, core module involving three-carbon compounds (M00002)
- Pentose phosphate pathway (Pentose phosphate cycle) (M00004)
- PRPP biosynthesis, ribose-5P => PRPP (M00005)
- Pentose phosphate pathway, oxidative phase, glucose-6P => ribulose-5P (M00006)
- Glycolysis (Embden-Meyerhof pathway), glucose => pyruvate (M00001)
- Pentose phosphate pathway, non-oxidative phase, fructose-6P => ribose-5P (M00007)
- Entner-Doudoroff pathway, glucose-6P => glyceraldehyde-3P + pyruvate (M00008)
- Citrate cycle (TCA cycle, Krebs cycle) (M00009)
- Glycine cleavage system (M00621)
- Phosphate acetyltransferase-acetate kinase pathway, acetyl-CoA => acetate (M00579)
- CAM (Crassulacean acid metabolism), dark (M00168)
- Pyruvate oxidation, pyruvate => acetyl-CoA (M00307)
